# Cardiolipin Biosynthesis CL(18:1(9Z)/18:1(9Z)/22:6(4Z,7Z,10Z,13Z,16Z,19Z)/22:6(4Z,7Z,10Z,13Z,16Z,19Z)) (SMP0094566, PW095587)

Organism: Rattus norvegicus
Category: Metabolic

## Reactions and transport
1. NADH + Dihydroxyacetone phosphate + Hydrogen Ion => NAD + Glycerol 3-phosphate; enzyme: Glycerol-3-phosphate dehydrogenase [NAD(+)], cytoplasmic (Gpd1l)
2. Oleoyl-CoA + Glycerol 3-phosphate => Coenzyme A + LPA(18:1(9Z)/0:0); enzyme: Glycerol-3-phosphate acyltransferase 2, mitochondrial (Gpat2)
3. LPA(18:1(9Z)/0:0) + Oleoyl-CoA => Coenzyme A + PA(18:1(9Z)/18:1(9Z)); enzyme: 1-acylglycerol-3-phosphate O-acyltransferase 1
4. Transport: PA(18:1(9Z)/18:1(9Z)) [Mitochondrial Outer Membrane] => PA(18:1(9Z)/18:1(9Z)) [Mitochondrial Inner Membrane]
5. Cytidine triphosphate + PA(18:1(9Z)/18:1(9Z)) => CDP-DG(18:1(9Z)/18:1(9Z)) + Pyrophosphate; enzyme: Phosphatidate cytidylyltransferase (Cds2); EC 2.7.7.41
6. CDP-DG(18:1(9Z)/18:1(9Z)) + Glycerol 3-phosphate => Cytidine monophosphate + PGP(18:1(9Z)/18:1(9Z)); enzyme: CDP-diacylglycerol--glycerol-3-phosphate 3-phosphatidyltransferase (Pgs1); EC 2.7.8.5
7. Water + PGP(18:1(9Z)/18:1(9Z)) => PG(18:1(9Z)/18:1(9Z)) + Phosphate; enzyme: Phosphatidylglycerophosphatase and protein-tyrosine phosphatase 1 (Ptpmt1)
8. PG(18:1(9Z)/18:1(9Z)) + CDP-DG(22:6(4Z,7Z,10Z,13Z,16Z,19Z)/22:6(4Z,7Z,10Z,13Z,16Z,19Z)) => Cytidine monophosphate + CL(18:1(9Z)/18:1(9Z)/22:6(4Z,7Z,10Z,13Z,16Z,19Z)/22:6(4Z,7Z,10Z,13Z,16Z,19Z)); enzyme: Cardiolipin synthase (CMP-forming) (Crls1)

## Linked pathways
Glycolysis via Dihydroxyacetone phosphate

## Proteins
Phosphatidate cytidylyltransferase (Cds2, G3V8W2); Phosphatidylglycerophosphatase and protein-tyrosine phosphatase 1 (Ptpmt1, G3V7B6); CDP-diacylglycerol--glycerol-3-phosphate 3-phosphatidyltransferase (Pgs1, D4A5W8); Cardiolipin synthase (CMP-forming) (Crls1, Q5U2V5); Glycerol-3-phosphate dehydrogenase [NAD(+)] (Gpd1l, D3ZAP9); Glycerol-3-phosphate acyltransferase 2, mitochondrial (Gpat2, D3ZI76); 1-acylglycerol-3-phosphate O-acyltransferase 1

## Metabolites
CDP-DG(18:1(9Z)/18:1(9Z)); CDP-DG(22:6(4Z,7Z,10Z,13Z,16Z,19Z)/22:6(4Z,7Z,10Z,13Z,16Z,19Z)); CL(18:1(9Z)/18:1(9Z)/22:6(4Z,7Z,10Z,13Z,16Z,19Z)/22:6(4Z,7Z,10Z,13Z,16Z,19Z)); Coenzyme A; Cytidine monophosphate; Cytidine triphosphate; Dihydroxyacetone phosphate; Glycerol 3-phosphate; Hydrogen Ion; LPA(18:1(9Z)/0:0); NAD; NADH; Oleoyl-CoA; PA(18:1(9Z)/18:1(9Z)); PG(18:1(9Z)/18:1(9Z)); PGP(18:1(9Z)/18:1(9Z)); Phosphate; Pyrophosphate; Water

## Summary
Cardiolipin (CL) is an important component of the inner mitochondrial membrane where it constitutes about 20% of the total lipid composition. It is essential for the optimal function of numerous enzymes that are involved in mitochondrial energy metabolism (Wikipedia). Cardiolipin biosynthesis occurs mainly in the mitochondria, but there also exists an alternative synthesis route for CDP-diacylglycerol that takes place in the endoplasmic reticulum. This second route may supplement this pathway. All membrane-localized enzymes are coloured dark green in the image. First, dihydroxyacetone phosphate (or glycerone phosphate) from glycolysis is used by the cytosolic enzyme glycerol-3-phosphate dehydrogenase [NAD(+)] to synthesize sn-glycerol 3-phosphate. Second, the mitochondrial outer membrane enzyme glycerol-3-phosphate acyltransferase esterifies an acyl-group to the sn-1 position of sn-glycerol 3-phosphate to form 1-acyl-sn-glycerol 3-phosphate (lysophosphatidic acid or LPA). Third, the enzyme 1-acyl-sn-glycerol-3-phosphate acyltransferase converts LPA into phosphatidic acid (PA or 1,2-diacyl-sn-glycerol 3-phosphate) by esterifying an acyl-group to the sn-2 position of the glycerol backbone. PA is then transferred to the inner mitochondrial membrane to continue cardiolipin synthesis. Fourth, magnesium-dependent phosphatidate cytidylyltransferase catalyzes the conversion of PA into CDP-diacylglycerol. Fifth, CDP-diacylglycerol--glycerol-3-phosphate 3-phosphatidyltransferase synthesizes phosphatidylglycerophosphate (PGP). Sixth, phosphatidylglycerophosphatase and protein-tyrosine phosphatase dephosphorylates PGP to form phosphatidylglycerol (PG). Last, cardiolipin synthase catalyzes the synthesis of cardiolipin by transferring a phosphatidyl group from a second CDP-diacylglycerol to PG. It requires a divalent metal cation cofactor.